One subsystem of 2702.439 (emmamglass/bacterialvaginosis_interactions), a genome-scale metabolic model of Gardnerella vaginalis: 4 reactions and 1 gene.
The model file names no subsystems; reactions are grouped by the subsystem or pathway that their identifiers have in BiGG, VMH, KEGG or MetaCyc, so a group may be only a fragment of its pathway.
Gene identifiers with a prefix, such as metg:HT051_02635, appear to be sequence matches in KEGG and can belong to other species.

1. Glycochenodeoxycholate amidohydrolase, EC 3.5.1.24
   Glycochenodeoxycholate + H2O <=> Glycine + Chenodiol  (cytosol)
   Genes: metg:HT051_02635

2. Glycocholate amidohydrolase, EC 3.5.1.24
   Glycocholate + H2O <=> Cholate + Glycine  (cytosol)
   Genes: metg:HT051_02635

3. Taurocholate amidohydrolase, EC 3.5.1.24
   Taurocholate + H2O <=> Taurine + Cholate  (cytosol)
   Genes: metg:HT051_02635

4. chenodeoxycholoyltaurine amidohydrolase, EC 3.5.1.24, 3.5.1.74
   Taurochenodeoxycholate + H2O <=> Taurine + Chenodiol  (cytosol)
   Genes: metg:HT051_02635

Subsystem: Primary bile acid biosynthesis